D-Glutamine and D-glutamate metabolism in Streptococcus agalactiae serotype Ia (strain GD201008-001)
Subsystem of Path2Models BMID000000142526, a genome-scale metabolic model of Streptococcus agalactiae serotype Ia (strain GD201008-001). It holds 6 reactions and 5 genes.
The model assigns no subsystems; reactions are grouped by the KEGG pathway of their KEGG reaction, so a group may be only a fragment of its pathway. Arrows are two-way because the pipeline did not curate directions.

1. UDP-N-acetylmuramoyl-L-alanine:D-glutamate ligase(ADP-forming) (MNXR5205_i), EC 6.3.2.9
   H(+) + ADP + phosphate + UDP-N-acetylmuramoyl-L-alanyl-D-glutamate(4-) ⇌ UDP-N-acetylmuramoyl-L-alaninate(3-) + ATP + D-glutamate  (intracellular)
   Genes: A964_0505

2. glutamate racemase (MNXR31606_i), EC 5.1.1.3
   L-glutamate ⇌ D-glutamate  (intracellular)
   Genes: A964_1506

3. UDP-N-acetylmuramate:L-alanine ligase (ADP-forming) (MNXR55986_i), EC 6.3.2.8
   H(+) + UDP-N-acetylmuramoyl-L-alaninate(3-) + ADP + phosphate ⇌ ATP + L-alanine zwitterion + UDP-N-acetyl-alpha-D-muramate  (intracellular)
   Genes: A964_1521

4. L-Glutamine amidohydrolase (MNXR32746_i), EC 1.4.1.13, 1.4.7.1, 3.5.1.2, 3.5.1.38, 4.3.3.6, 6.3.5.4, 6.3.5.5
   H2O + L-glutamine zwitterion ⇌ NH4(+) + L-glutamate  (intracellular)
   Genes: A964_1683

5. L-Glutamate:NADP+ oxidoreductase (deaminating) (MNXR33333_i), EC 1.4.1.13, 1.4.1.2, 1.4.1.3, 1.4.1.4
   H2O + NADP(+) + L-glutamate ⇌ H(+) + NH4(+) + 2-oxoglutarate + NADPH  (intracellular)
   Genes: A964_1249

6. L-glutamate:NAD+ oxidoreductase (deaminating) (MNXR32818_i), EC 1.4.1.2, 1.4.1.3, 1.4.1.4
   H2O + NAD(+) + L-glutamate ⇌ H(+) + NADH(2-) + NH4(+) + 2-oxoglutarate  (intracellular)
   Genes: A964_1249